A KEGG organism pathway
Organism: Pseudomonas sp. SXM-1 (Prokaryotes > Bacteria > other Gammaproteobacteria > Pseudomonas)
The steps and any description are KEGG's general ones. This genome's genes are matched to them by orthology.
Only part of this genome's gene assignments is listed here.

[Reactions]
  Propenoyl-CoA <=> 3-Hydroxypropionyl-CoA. 3-Hydroxypropionyl-CoA <=> Propenoyl-CoA + H2O (R03045, EC 4.2.1.17). Catalysed by enoyl-CoA hydratase: DCC84_11520; 3-hydroxyacyl-CoA dehydrogenase / enoyl-CoA hydratase / 3-hydroxybutyryl-CoA epimerase / enoyl-CoA isomerase: fadB (DCC84_08740).
  3-Oxopropanoate => Acetyl-CoA. 3-Oxopropanoate + CoA + NAD+ <=> Acetyl-CoA + CO2 + NADH + H+ (R00705, EC 1.2.1.18, 1.2.1.27). Catalysed by malonate-semialdehyde dehydrogenase (acetylating) / methylmalonate-semialdehyde dehydrogenase: DCC84_19945.
  3-Oxopropanoate => Acetyl-CoA. 3-Oxopropanoate + CoA + NADP+ <=> Acetyl-CoA + CO2 + NADPH + H+ (R00706, EC 1.2.1.18). Catalysed by malonate-semialdehyde dehydrogenase (acetylating) / methylmalonate-semialdehyde dehydrogenase: DCC84_19945.
  beta-Alanine <=> 3-Oxopropanoate. beta-Alanine + 2-Oxoglutarate <=> 3-Oxopropanoate + L-Glutamate (R00908, EC 2.6.1.19). Catalysed by 4-aminobutyrate aminotransferase / (S)-3-amino-2-methylpropionate transaminase / 5-aminovalerate transaminase: DCC84_27785.
  5,6-Dihydrouracil <=> Uracil. 5,6-Dihydrouracil + NAD+ <=> Uracil + NADH + H+ (R00977, EC 1.3.1.1). Catalysed by dihydropyrimidine dehydrogenase (NAD+) subunit PreA: preA (DCC84_22920).
  5,6-Dihydrouracil <=> 3-Ureidopropionate. 5,6-Dihydrouracil + H2O <=> 3-Ureidopropionate (R02269, EC 3.5.2.2). Catalysed by dihydropyrimidinase: hydA (DCC84_22910).

This pathway is beta-Alanine metabolism - Pseudomonas sp. SXM-1.
KEGG pathway pssx00410
Class: Metabolism > Metabolism of other amino acids

[Modules complete in this genome]
  Pyrimidine degradation, uracil => beta-alanine, thymine => 3-aminoisobutanoate (M00046)
